beta-Alanine metabolism in Robinsoniella peoriensis
Subsystem of Robinsoniella_peoriensis_WT_SEED_model (LuisSoares/MMinte), a genome-scale metabolic model of Robinsoniella peoriensis. It holds 7 reactions and 8 genes.
The model file names no subsystems; reactions are grouped by the subsystem or pathway that their identifiers have in BiGG, VMH, KEGG or MetaCyc, so a group may be only a fragment of its pathway.

- H2O + N-Acetyl-beta-alanine <-> Acetate + beta-Alanine in the cytosol_0. N-Acetyl-beta-alanine amidohydrolase (EC 3.5.1.21), encoded by fig|180332.3.peg.662.
- 2-Oxoglutarate + beta-Alanine <-> L-Glutamate + 3-Oxopropanoate in the cytosol_0. beta alanine 2 oxoglutarate aminotransferase (EC 2.6.1.19, 2.6.1.55), encoded by fig|180332.3.peg.4441.
- NAD + CoA + 3-Oxopropanoate <-> NADH + CO2 + Acetyl-CoA in the cytosol_0. 3 Oxopropanoate NAD oxidoreductase decarboxylating CoA acetylating (EC 1.2.1.18, 1.2.1.27), encoded by fig|180332.3.peg.1080.
- NADH + 2 H+ + beta-Alanine <-> H2O + NAD + 3-Aminopropanal in the cytosol_0. 3 aminopropanal NAD oxidoreductase (EC 1.2.1.-, 1.2.1.19, 1.2.1.3), encoded by fig|180332.3.peg.3716 or fig|180332.3.peg.1495.
- Pantoate + beta-Alanine + ATP -> 2 H+ + PPi + PAN + AMP in the cytosol_0. Pantoate beta alanine ligase AMP forming (EC 6.3.2.1), encoded by unknown gene.
- beta-Alanyl-CoA <-> NH3 + Acrylyl-CoA in the cytosol_0. beta alanyl CoA ammonia lyase acryloyl CoA forming (EC 4.3.1.6), encoded by fig|180332.3.peg.4948.
- L-Aspartate + H+ -> CO2 + beta-Alanine in the cytosol_0. L aspartate 1 carboxy lyase beta alanine forming (EC 4.1.1.11, 4.1.1.15), encoded by fig|180332.3.peg.5805 or fig|180332.3.peg.1395.